Pathway: Biotin metabolism - Chryseobacterium sp.
KEGG pathway chra00780
Organism: Chryseobacterium sp. (Prokaryotes > Bacteria > Bacteroidota > Chryseobacterium)
Genes are placed on KEGG's reference pathway by orthology. The organism may not use every step.
Only part of this genome's gene assignments is listed here.
Class: Metabolism > Metabolism of cofactors and vitamins

[Pimeloyl-ACP biosynthesis, BioC-BioH pathway, malonyl-ACP => pimeloyl-ACP (module M00572, partly present)]
Step 1: Malonyl-[acyl-carrier protein] => Malonyl-[acp] methyl ester. Reaction R09543.
Step 2: Malonyl-[acp] methyl ester => 3-Ketoglutaryl-[acp] methyl ester. Malonyl-[acp] methyl ester + Malonyl-[acyl-carrier protein] <=> 3-Ketoglutaryl-[acp] methyl ester + CO2 + Acyl-carrier protein (R10115, EC 2.3.1.179, 2.3.1.41). Catalysed by 3-oxoacyl-[acyl-carrier-protein] synthase I: F7R58_11610; 3-oxoacyl-[acyl-carrier-protein] synthase II: fabF (F7R58_02270), F7R58_11550.
Step 3: 3-Ketoglutaryl-[acp] methyl ester => 3-Hydroxyglutaryl-[acp] methyl ester. 3-Ketoglutaryl-[acp] methyl ester + NADPH + H+ <=> 3-Hydroxyglutaryl-[acp] methyl ester + NADP+ (R10116, EC 1.1.1.100). Catalysed by 3-oxoacyl-[acyl-carrier protein] reductase: fabG (F7R58_11615), fabG (F7R58_12595).
Step 4: 3-Hydroxyglutaryl-[acp] methyl ester => Enoylglutaryl-[acp] methyl ester. 3-Hydroxyglutaryl-[acp] methyl ester <=> Enoylglutaryl-[acp] methyl ester + H2O (R10117, EC 4.2.1.59). Catalysed by 3-hydroxyacyl-[acyl-carrier-protein] dehydratase: F7R58_11575.
Step 5: Enoylglutaryl-[acp] methyl ester => Glutaryl-[acp] methyl ester. Enoylglutaryl-[acp] methyl ester + NADPH + H+ <=> Glutaryl-[acp] methyl ester + NADP+ (R10118, EC 1.3.1.10). Catalysed by enoyl-[acyl-carrier protein] reductase I: F7R58_03760.
Step 6: Glutaryl-[acp] methyl ester => 3-Ketopimeloyl-[acp] methyl ester. Glutaryl-[acp] methyl ester + Malonyl-[acyl-carrier protein] <=> 3-Ketopimeloyl-[acp] methyl ester + CO2 + Acyl-carrier protein (R10119, EC 2.3.1.179, 2.3.1.41). Catalysed by 3-oxoacyl-[acyl-carrier-protein] synthase I: F7R58_11610; 3-oxoacyl-[acyl-carrier-protein] synthase II: fabF, F7R58_11550.
Step 7: 3-Ketopimeloyl-[acp] methyl ester => 3-Hydroxypimeloyl-[acp] methyl ester. 3-Ketopimeloyl-[acp] methyl ester + NADPH + H+ <=> 3-Hydroxypimeloyl-[acp] methyl ester + NADP+ (R10120, EC 1.1.1.100). Catalysed by 3-oxoacyl-[acyl-carrier protein] reductase: fabG.
Step 8: 3-Hydroxypimeloyl-[acp] methyl ester => Enoylpimeloyl-[acp] methyl ester. 3-Hydroxypimeloyl-[acp] methyl ester <=> Enoylpimeloyl-[acp] methyl ester + H2O (R10121, EC 4.2.1.59). Catalysed by 3-hydroxyacyl-[acyl-carrier-protein] dehydratase: F7R58_11575.
Step 9: Enoylpimeloyl-[acp] methyl ester => Pimeloyl-[acyl-carrier protein] methyl ester. Enoylpimeloyl-[acp] methyl ester + NADPH + H+ <=> Pimeloyl-[acyl-carrier protein] methyl ester + NADP+ (R10122, EC 1.3.1.10). Catalysed by enoyl-[acyl-carrier protein] reductase I: F7R58_03760.
Step 10: Pimeloyl-[acyl-carrier protein] methyl ester => Pimeloyl-[acyl-carrier protein]. Reaction R09725.

[Further reactions]
  Biotin => Biotinyl-5'-AMP. ATP + Biotin <=> Diphosphate + Biotinyl-5'-AMP (R01074, EC 6.3.4.15). Catalysed by BirA family transcriptional regulator, biotin operon repressor / biotin---[acetyl-CoA-carboxylase] ligase: F7R58_00550.
  Biotinyl-5'-AMP => Holo-[carboxylase]. Biotinyl-5'-AMP + Apo-[carboxylase] <=> AMP + Holo-[carboxylase] (R05145, EC 6.3.4.15). Catalysed by BirA family transcriptional regulator, biotin operon repressor / biotin---[acetyl-CoA-carboxylase] ligase: F7R58_00550.
